One subsystem of C_beijerinckii_13821 (DriesClose/Validation-PaRMMoSaHN), a genome-scale metabolic model of an organism or community that the file does not name: 35 reactions and 12 genes.

reaction | equation | compartment | EC | gene rule | PMID
Ethanol:NAD+ oxidoreductase | NAD + Ethanol <-> H+ + NADH + Acetaldehyde | cytosol | 1.1.1.1 | EGBHEG_21390 or EGBHEG_23635 | -
Glycerol:NAD+ oxidoreductase | NAD + Glycerol <-> H+ + NADH + D-Glyceraldehyde | cytosol | 1.1.1.1 | EGBHEG_13255 or EGBHEG_14870 or EGBHEG_21390 or EGBHEG_23635 | -
Retinol:NAD+ oxidoreductase | NAD + Retinol <-> H+ + NADH + Retinal | cytosol | 1.1.1.1 | EGBHEG_14345 or EGBHEG_21390 or EGBHEG_23635 | -
Tryptamine:oxygen oxidoreductase(deaminating)(flavin-containing) | H2O + O2 + Tryptamine -> H2O2 + NH3 + Indoleacetaldehyde | cytosol | 1.4.3.4, 1.4.3.9 | EGBHEG_10885 | -
Propane-1,3-diol:NAD+ 1-oxidoreductase | H+ + NADH + Propanal <-> NAD + Optal | cytosol | 1.1.1.1 | EGBHEG_00960 or EGBHEG_02120 or EGBHEG_03285 or EGBHEG_09470 or EGBHEG_12345 or EGBHEG_21390 or EGBHEG_22150 or EGBHEG_23635 | -
Tyramine:oxygen oxidoreductase(deaminating)(flavin-containing) | H2O + O2 + Tyramine -> H2O2 + NH3 + 4-Hydroxyphenylacetaldehyde | cytosol | 1.4.3.4, 1.4.3.9 | EGBHEG_10885 | -
4-Hydroxyphenylethanol:NAD+ oxidoreductase | NAD + Tyrosol <-> H+ + NADH + 4-Hydroxyphenylacetaldehyde | cytosol | 1.1.1.1 | EGBHEG_21390 or EGBHEG_23635 | -
Aminoacetone:oxygen oxidoreductase(deaminating)(flavin-containing) | H2O + O2 + Aminoacetone -> H2O2 + NH3 + 2-Oxopropanal | cytosol | 1.4.3.4, 1.4.3.9 | EGBHEG_10885 | -
4-[(1R)-2-Amino-1-hydroxyethyl]-1,2-benzenediol:oxygen oxidoreductase(deaminating)(flavin-containing) | H2O + O2 + Arterenol -> H2O2 + NH3 + 3,4-Dihydroxymandelaldehyde | cytosol | 1.4.3.4, 1.4.3.9 | EGBHEG_10885 | -
3,4-Dihydroxyphenylethyleneglycol:NAD+ oxidoreductase | NAD + 3,4-Dihydroxyphenylethyleneglycol <-> H+ + NADH + 3,4-Dihydroxymandelaldehyde | cytosol | 1.1.1.1 | EGBHEG_21390 or EGBHEG_23635 | -
Phenylethylalcohol:NAD+ oxidoreductase | NAD + 2-phenylethanol <-> H+ + NADH + alpha-Tolualdehyde | cytosol | 1.1.1.1 | EGBHEG_21390 or EGBHEG_23635 | -
Phenethylamine:oxygen oxidoreductase (deaminating) | H2O + O2 + Phenethylamine -> H2O2 + NH3 + alpha-Tolualdehyde | cytosol | 1.4.3.4, 1.4.3.9 | EGBHEG_10885 | -
5-Hydroxytryptamine:oxygen oxidoreductase(deaminating)(flavin-containing) | H2O + O2 + Serotonin -> H2O2 + NH3 + 5-Hydroxyindoleacetaldehyde | cytosol | 1.4.3.4, 1.4.3.9 | EGBHEG_10885 | -
4-[(1R)-1-Hydroxy-2-(methylamino)ethyl]-1,2-benzenediol:oxygen oxidoreductase(deaminating)(flavin-containing) | H2O + O2 + L-Adrenaline -> H2O2 + Methanamine + 3,4-Dihydroxymandelaldehyde | cytosol | 1.4.3.4, 1.4.3.9 | EGBHEG_10885 | -
N-Acetylputrescine:oxygen oxidoreductase(deaminating)(flavin-containing) | H2O + O2 + N-Acetylputrescine -> H2O2 + NH3 + N4-Acetylaminobutanal | cytosol | 1.4.3.4, 1.4.3.9 | EGBHEG_10885 | -
4-(2-Aminoethyl)-1,2-benzenediol:oxygen oxidoreductase(deaminating)(flavin-containing) | H2O + O2 + Dopamine -> H2O2 + NH3 + Protocatechuatealdehyde | cytosol | 1.4.3.4, 1.4.3.9 | EGBHEG_10885 | -
N-Methylhistamine:oxygen oxidoreductase (deaminating) (copper-containing) | H2O + O2 + 3-Methylhistamine -> H2O2 + NH3 + Methylimidazoleacetaldehyde | cytosol | 1.4.3.4, 1.4.3.9 | EGBHEG_10885 | -
rxn03282 | NAD + 5beta-Cholestane-3alpha,7alpha,26-triol <-> H+ + NADH + 3alpha,7alpha-Dihydroxy-5beta-cholestan-26-al | cytosol | 1.1.1.1 | EGBHEG_21390 or EGBHEG_23635 | -
3-Methoxytyramine:oxygen oxidoreductase (deaminating) (copper-containing) | H2O + O2 + 3-Methoxytyramine -> H2O2 + NH3 + 3-Methoxy-4-hydroxyphenylacetaldehyde | cytosol | 1.4.3.4, 1.4.3.9 | EGBHEG_10885 | -
L-Normetanephrine:oxygen oxidoreductase (deaminating) (copper-containing) | H2O + O2 + L-Normetanephrine -> H2O2 + NH3 + 3-Methoxy-4-hydroxyphenylglycolaldehyde | cytosol | 1.4.3.4, 1.4.3.9 | EGBHEG_10885 | -
L-Metanephrine:oxygen oxidoreductase (deaminating) (flavin-containing) | H2O + O2 + L-Metanephrine -> H2O2 + Methanamine + 3-Methoxy-4-hydroxyphenylglycolaldehyde | cytosol | 1.4.3.4, 1.4.3.9 | EGBHEG_10885 | -
3-Hydroxykynurenamine:oxygen oxidoreductase(deaminating)(flavin-containing) | O2 + 3-Hydroxykynurenamine -> H2O2 + NH3 + Quinoline-4,8-diol | cytosol | 1.4.3.4, 1.4.3.9 | EGBHEG_10885 | -
5-Hydroxykynurenamine:oxygen oxidoreductase(deaminating)(flavin-containing) | O2 + 5-Hydroxykynurenamine -> H2O2 + NH3 + Quinoline-4,6-diol | cytosol | 1.4.3.4, 1.4.3.9 | EGBHEG_10885 | -
3-Methylbutanol:NAD(P) oxidoreductase | NAD + Isoamyl alcohol <-> H+ + NADH + 3-Methylbutanal | cytosol | 1.1.1.1 | EGBHEG_21390 or EGBHEG_23635 | -
1-hydroxymethylnaphthalene:NAD+ oxidoreductase | NAD + 1-Naphthalenemethanol <-> H+ + NADH + 1-Naphthaldehyde | cytosol | 1.1.1.1 | EGBHEG_21390 or EGBHEG_23635 | -
(2-naphthyl)methanol:NAD+ oxidoreductase | NAD + (2-Naphthyl)methanol <-> H+ + NADH + 2-Naphthaldehyde | cytosol | 1.1.1.1 | EGBHEG_21390 or EGBHEG_23635 | -
Trichloroethanol:NAD+ oxidoreductase | H+ + NADH + Chloral hydrate -> H2O + NAD + Trichloroethanol | cytosol | 1.1.1.1 | EGBHEG_21390 or EGBHEG_23635 | -
alcophosphamide:NAD+ oxidoreductase | H+ + NADH + Aldophosphamide <-> NAD + Alcophosphamide | cytosol | 1.1.1.1 | EGBHEG_21390 or EGBHEG_23635 | -
2-phenyl-1,3-propanediol monocarbamate:NAD+ oxidoreductase | NAD + 2-Phenyl-1,3-propanediol monocarbamate <-> H+ + NADH + 3-Carbamoyl-2-phenylpropionaldehyde | cytosol | 1.1.1.1 | EGBHEG_21390 or EGBHEG_23635 | -
4-hydroxy-5-phenyltetrahydro-1,3-oxazin-2-one:NAD+ oxidoreductase | NAD + 4-Hydroxy-5-phenyltetrahydro-1,3-oxazin-2-one <-> H+ + NADH + 5-Phenyl-1,3-oxazinane-2,4-dione | cytosol | 1.1.1.1 | EGBHEG_21390 or EGBHEG_23635 | -
didemethylcitalopram:oxygen oxidoreductase(deaminating)(flavin-containing) | H2O + O2 + Didemethylcitalopram -> H2O2 + NH3 + Citalopram aldehyde | cytosol | 1.4.3.4, 1.4.3.9 | EGBHEG_10885 | -
Citalopram:oxygen oxidoreductase(deaminating)(flavin-containing) | H2O + O2 + Citalopram -> H2O2 + Citalopram aldehyde + (CH3)2NH | cytosol | 1.4.3.4, 1.4.3.9 | EGBHEG_10885 | -
Demethylcitalopram:oxygen oxidoreductase(deaminating)(flavin-containing) | H2O + O2 + Demethylcitalopram -> H2O2 + Methanamine + Citalopram aldehyde | cytosol | 1.4.3.4, 1.4.3.9 | EGBHEG_10885 | -
trans-3-Chloro-2-propene-1-ol:NAD+ oxidoreductase | NAD + trans-3-Chloro-2-propene-1-ol <-> H+ + NADH + 3-Chloroallyl aldehyde | cytosol | 1.1.1.1 | EGBHEG_21390 or EGBHEG_23635 | -
cis-3-Chloro-2-propene-1-ol:NAD+ oxidoreductase | NAD + cis-3-Chloro-2-propene-1-ol <-> H+ + NADH + cis-3-Chloroallyl aldehyde | cytosol | 1.1.1.1 | EGBHEG_21390 or EGBHEG_23635 | -

Subsystem: phenylethanol biosynthesis